AGORA2 Escherichia coli 96 154: Heme synthesis
Organism: Escherichia coli 96 154
9 reactions and 11 genes.

reaction | equation | compartment | EC | gene rule | PMID
FCLTc: Ferrochelatase, Cytosol | Fe2+ + Protoporphyrin => 2 H+ + Protoheme | cytosol | - | EC96154_RS05300 | -
HEMEOS: Heme O synthase | Farnesyl diphosphate + H2O + Protoheme => Heme O + Diphosphate | cytosol | 2.5.1.- | EC96154_RS05530 | -
G1SAT: glutamate-1-semialdehyde aminotransferase | L-Glutamate 1-semialdehyde <=> 5-Amino-4-oxopentanoate | cytosol | 5.4.3.8 | EC96154_RS06830 | -
PPBNGS: Porphobilinogen Synthase | 2 5-Amino-4-oxopentanoate => 2 H2O + H+ + Porphobilinogen | cytosol | 4.2.1.24 | EC96154_RS05825 or WP_000444001.1 | -
HMBS: Hydroxymethylbilane Synthase | H2O + 4 Porphobilinogen => Hydroxymethylbilane + 4 Ammonium | cytosol | 2.5.1.61, 4.3.1.8 | EC96154_RS10780 | -
UPP3S: Uroporphyrinogen-Iii Synthase | Hydroxymethylbilane => H2O + Uroporphyrinogen III | cytosol | 4.2.1.75 | EC96154_RS10785 or (WP_001275861.1 or EC96154_RS05985) | -
UPPDC1: Uroporphyrinogen Decarboxylase (Uroporphyrinogen Iii) | 4 H+ + Uroporphyrinogen III => 4 CO2 + Coproporphyrinogen III | cytosol | 4.1.1.37 | EC96154_RS09785 | -
CPPPGO: Coproporphyrinogen Oxidase (O2 Required) | Coproporphyrinogen III + 2 H+ + O2 => 2 CO2 + 2 H2O + Protoporphyrinogen IX | cytosol | 1.3.3.3 | EC96154_RS17460 | -
UPPDC2b: uroporphyrinogen decarboxylase (uroporphyrinogen I) | UroporphyrinogenI + 4 H+ => 4 CO2 + Coproporphyrinogen I | cytosol | 4.1.1.37 | EC96154_RS09785 | -

Genes: EC96154_RS17460, EC96154_RS05300, EC96154_RS06830, EC96154_RS05530, EC96154_RS10780, EC96154_RS05825, WP_000444001.1, EC96154_RS10785, WP_001275861.1, EC96154_RS05985, EC96154_RS09785